Escherichia coli str. K-12 substr. MG1655 (csbl/Jenior_RIPTiDe_2020): Oxidative Phosphorylation
Organism: Escherichia coli str. K-12 substr. MG1655
8 reactions and 38 genes.

1. ATP synthase (four protons for one ATP) (periplasm), EC 3.6.3.14
   ADP [cytosol] + 4 H+ [periplasm] + Phosphate [cytosol] => ATP [cytosol] + H2O [cytosol] + 3 H+ [cytosol]
   Genes: (atpA and atpD and atpC and atpG and atpH and atpE and atpF and atpB and atpI) or (atpB and atpF and atpE and atpH and atpG and atpC and atpD and atpA)

2. Cytochrome oxidase bd (ubiquinol-8: 2 protons) (periplasm)
   2 H+ [cytosol] + 0.5 O2 [cytosol] + Ubiquinol-8 [cytosol] => H2O [cytosol] + 2 H+ [periplasm] + Ubiquinone-8 [cytosol]
   Genes: (appC and appB) or (cydA and cydB)

3. Cytochrome oxidase bo3 (ubiquinol-8: 4 protons) (periplasm)
   4 H+ [cytosol] + 0.5 O2 [cytosol] + Ubiquinol-8 [cytosol] => H2O [cytosol] + 4 H+ [periplasm] + Ubiquinone-8 [cytosol]
   Genes: cyoB and cyoD and cyoC and cyoA

4. NADH dehydrogenase (ubiquinone-8 & 3 protons) (periplasm), EC 1.6.5.3
   4 H+ [cytosol] + NADH [cytosol] + Ubiquinone-8 [cytosol] => 3 H+ [periplasm] + NAD+ [cytosol] + Ubiquinol-8 [cytosol]
   Genes: nuoB and nuoE and nuoG and nuoI and nuoK and nuoM and nuoN and nuoL and nuoJ and nuoH and nuoF and nuoC and nuoA

5. Nitrite Reductase (NADH), EC 1.7.1.15, 1.7.1.4
   5 H+ + 3 NADH + Nitrite => 2 H2O + 3 NAD+ + Ammonium  (cytosol)
   Genes: nirB and nirD

6. Polyphosphate kinase
   ADP + Diphosphate => ATP + Phosphate  (cytosol)
   Genes: ppk

7. NAD(P) transhydrogenase (periplasm), EC 1.6.1.1
   2 H+ [periplasm] + NADH [cytosol] + NADP+ [cytosol] => 2 H+ [cytosol] + NAD+ [cytosol] + NADPH [cytosol]
   Genes: pntB and pntA

8. Thioredoxin reductase (NADPH), EC 1.6.4.5, 1.8.1.9
   H+ + NADPH + Oxidized thioredoxin => NADP+ + Reduced thioredoxin  (cytosol)
   Genes: (trxA and trxB) or (trxB and trxC)

Genes: atpA, atpD, atpC, atpG, atpH, atpE, atpF, atpB, atpI, appC, appB, cydA, cydB, cyoB, cyoD, cyoC, cyoA, nuoB, nuoE, nuoG, nuoI, nuoK, nuoM, nuoN, nuoL, nuoJ, nuoH, nuoF, nuoC, nuoA, nirB, nirD, ppk, pntB, pntA, trxA, trxB, trxC